One subsystem of E. coli iJR904 (bioasp/meneco-pp), a genome-scale metabolic model of an organism or community that the file does not name: 18 reactions.
The model file names no subsystems; reactions are grouped by the subsystem or pathway that their identifiers have in BiGG, VMH, KEGG or MetaCyc, so a group may be only a fragment of its pathway.

1. Endotoxin Synthesis (myristoyl transferase), EC 2.3.1.243
   KDO(2)-lipid IV(A) with laurate + Myristoyl-ACP (n-C14:0ACP) => KDO(2)-lipid (A) + ACP  (cytosol)

2. UDP-N-acetylglucosamine acyltransferase, EC 2.3.1.129
   (R)-3-Hydroxytetradecanoyl-[acyl-carrier protein] + UDP-N-acetyl-D-glucosamine <=> UDP-3-O-(3-hydroxytetradecanoyl)-N-acetylglucosamine + ACP  (cytosol)

3. UDP-3-O-acetylglucosamine deacetylase, EC 3.5.1.108
   H2O + UDP-3-O-(3-hydroxytetradecanoyl)-N-acetylglucosamine => Acetate + UDP-3-O-(3-hydroxytetradecanoyl)-D-glucosamine  (cytosol)

4. UDP-3-O-(3-hydroxymyristoyl)glucosamine acyltransferase, EC 2.3.1.191
   (R)-3-Hydroxytetradecanoyl-[acyl-carrier protein] + UDP-3-O-(3-hydroxytetradecanoyl)-D-glucosamine => H+ + UDP-2,3-bis(3-hydroxytetradecanoyl)glucosamine + ACP  (cytosol)

5. Lipid A disaccaride synthase, EC 2.4.1.182
   2,3-Bis(3-hydroxytetradecanoyl)-beta-D-glucosaminyl 1-phosphate + UDP-2,3-bis(3-hydroxytetradecanoyl)glucosamine => H+ + Lipid A Disaccharide + UDP C9H11N2O12P2  (cytosol)

6. Tetraacyldisaccharide 4'kinase, EC 2.7.1.130
   ATP C10H12N5O13P3 + Lipid A Disaccharide => ADP C10H12N5O10P2 + 2,3,2'3'-Tetrakis(beta-hydroxymyristoyl)-D-glucosaminyl-1,6-beta-D-glucosamine 1,4'-bisphosphate + H+  (cytosol)

7. 3-deoxy-D-manno-octulosonic acid transferase, EC 2.4.99.12
   CMP-3-deoxy-D-manno-octulosonate + 2,3,2'3'-Tetrakis(beta-hydroxymyristoyl)-D-glucosaminyl-1,6-beta-D-glucosamine 1,4'-bisphosphate => H+ + KDO-lipid IV(A) + CMP C9H12N3O8P  (cytosol)

8. 3-deoxy-D-manno-octulosonic acid transferase, EC 2.4.99.13
   CMP-3-deoxy-D-manno-octulosonate + KDO-lipid IV(A) => H+ + KDO(2)-lipid IV(A) + CMP C9H12N3O8P  (cytosol)

9. Endotoxin Synthesis (palmitoleoyl ACP)
   Cis-hexadec-9-enoyl-[acyl-carrier protein] (n-C16:1) + KDO(2)-lipid IV(A) => ACP + KDO(2)-lipid IV(A) with palmitoleoyl  (cytosol)

10. Endotoxin Synthesis (myristoyl transferase)
   KDO(2)-lipid IV(A) with palmitoleoyl + Myristoyl-ACP (n-C14:0ACP) => Cold adapted KDO(2)-lipid (A) + ACP  (cytosol)

11. UDP-sugar hydrolase, EC 3.6.1.54
   H2O + UDP-2,3-bis(3-hydroxytetradecanoyl)glucosamine => 2,3-Bis(3-hydroxytetradecanoyl)-beta-D-glucosaminyl 1-phosphate + 2 H+ + UMP C9H11N2O9P  (cytosol)

12. 3-deoxy-manno-octulosonate cytidylyltransferase, EC 2.7.7.38
   CTP C9H12N3O14P3 + 3-Deoxy-D-manno-2-octulosonate => CMP-3-deoxy-D-manno-octulosonate + Diphosphate  (cytosol)

13. 3-deoxy -D-manno-octulosonic -acid 8-phosphate synthase, EC 2.5.1.55
   D-Arabinose 5-phosphate + H2O + Phosphoenolpyruvate => 3-Deoxy-D-manno-octulosonate 8-phosphate + Phosphate  (cytosol)

14. Sedoheptulose 7-phosphate isomerase, EC 5.3.1.28
   Sedoheptulose 7-phosphate => D-Glycero-D-manno-heptose 7-phosphate  (cytosol)

15. D-glycero-D-manno-heptose 7-phosphate kinase
   ATP C10H12N5O13P3 + D-Glycero-D-manno-heptose 7-phosphate => ADP C10H12N5O10P2 + H+ + D-Glycero-D-manno-heptose 1,7-bisphosphate  (cytosol)

16. D-glycero-D-manno-heptose 1,7-bisphosphate phosphatase
   D-Glycero-D-manno-heptose 1,7-bisphosphate + H2O => D-Glycero-D-manno-heptose 1-phosphate + Phosphate  (cytosol)

17. D-glycero-D-manno-hepose 1-phosphate adenyltransferase, EC 2.7.7.70
   ATP C10H12N5O13P3 + D-Glycero-D-manno-heptose 1-phosphate + H+ => Diphosphate + adphep-DD  (cytosol)

18. ADP-D-glycero-D-manno-heptose epimerase, EC 5.1.3.20
   adphep-DD => adphep-LD  (cytosol)

Subsystem: Lipopolysaccharide Biosynthesis / Recycling